One subsystem of AGORA 1.03 Eubacterium sulci ATCC 35585, a genome-scale metabolic model of Eubacterium sulci ATCC 35585: 4 reactions and 4 genes.

- 4-Aminobutanal + Water + Nicotinamide adenine dinucleotide → 4-Aminobutanoate + 2 proton + Nicotinamide adenine dinucleotide - reduced in the cytosol. Aminobutyraldehyde Dehydrogenase (EC 1.2.1.-, 1.2.1.19, 1.2.1.3), encoded by g.216330.CDS.1113 or g.216330.CDS.259.
- 4-Aminobutanal + Water + Nicotinamide adenine dinucleotide phosphate ⇌ 4-Aminobutanoate + 2 proton + Nicotinamide adenine dinucleotide phosphate - reduced in the cytosol. 4-Aminobutyraldehyde:nad[c]+ oxidoreductase, encoded by g.216330.CDS.1113.
- L-aspartate(1-) + proton → beta-alanine + carbon dioxide in the cytosol. Aspartate 1-Decarboxylase (EC 4.1.1.11, 4.1.1.15), encoded by g.216330.CDS.389 or g.216330.CDS.344.
- beta-Aminopropion aldehyde + Water + Nicotinamide adenine dinucleotide → beta-alanine + 2 proton + Nicotinamide adenine dinucleotide - reduced in the cytosol. Beta-Aminopropion Aldehyde:NAD+ Oxidoreductase, encoded by g.216330.CDS.1113.

Genes: g.216330.CDS.1113, g.216330.CDS.259, g.216330.CDS.389, g.216330.CDS.344

Subsystem: beta-Alanine metabolism